SRR9222274.asm1 (Gibbons-Lab/2021_microbiome_course_data): Alternate Carbon Metabolism
Organism: an organism or community that the file does not name
103 reactions and 96 genes.
The model file names no subsystems; reactions are grouped by the subsystem or pathway that their identifiers have in BiGG, VMH, KEGG or MetaCyc, so a group may be only a fragment of its pathway.

1. Arbutin 6-phosphate glucohydrolase, EC 3.2.1.86
   Arbutin 6-phosphate + H2O => D-Glucose 6-phosphate + Hydroquinone  (cytosol)
   Genes: k141_129_29 or k141_131_36 or (k141_129_29 and k141_131_36)
   MetaNetX MNXR95165

2. Fructoselysine phosphate deglycase
   Fructoselysine Phosphate + H2O <=> D-Glucose 6-phosphate + L-Lysine  (cytosol)
   Genes: k141_129_100
   MetaNetX MNXR99653

3. Phosphoglucomutase, EC 5.4.2.2, 5.4.2.5, 5.4.2.8
   D-Glucose 1-phosphate <=> D-Glucose 6-phosphate  (cytosol)
   Genes: k141_156_34 or k141_213_7 or k141_239_160 or k141_46_10 or k141_46_37
   KEGG R08639; MetaNetX MNXR102548

4. N-acetylmuramate 6-phosphate hydrolase, EC 4.2.1.126
   N-acetylmuramate 6-phosphate + H2O => N-Acetyl-D-glucosamine 6-phosphate + D-Lactate  (cytosol)
   Genes: k141_224_13
   Rhea 26410, 26411; KEGG R08555; MetaNetX MNXR95273

5. N-acetylglucosamine-6-phosphate deacetylase, EC 3.5.1.25
   N-Acetyl-D-glucosamine 6-phosphate + H2O => Acetate + D-Glucosamine 6-phosphate  (cytosol)
   Genes: k141_213_18
   Rhea 22936, 22937; KEGG R02059; MetaNetX MNXR95528

6. Glucosamine-6-phosphate deaminase, EC 3.5.99.6
   D-Glucosamine 6-phosphate + H2O => D-Fructose 6-phosphate + Ammonium  (cytosol)
   Genes: k141_225_34 or k141_54_19
   KEGG R00765; MetaNetX MNXR99905

7. D-fructose 6-phosphate phosphatase
   D-Fructose 6-phosphate + H2O => D-Fructose + Phosphate  (cytosol)
   Genes: k141_44_23 or k141_83_77
   MetaNetX MNXR99077

8. Hexokinase (D-fructose:ATP), EC 2.7.1.1, 2.7.1.4
   ATP + D-Fructose => ADP + D-Fructose 6-phosphate + H+  (cytosol)
   Genes: k141_102_19 or k141_165_17 or k141_213_9 or k141_226_6 or k141_46_54
   KEGG R00867; MetaNetX MNXR100614

9. Mannitol-1-phosphate 5-dehydrogenase, EC 1.1.1.17
   D-Mannitol 1-phosphate + NAD+ <=> D-Fructose 6-phosphate + H+ + NADH  (cytosol)
   Rhea 19661, 19662; KEGG R02703; MetaNetX MNXR101311

10. Mannose-6-phosphate isomerase, EC 5.3.1.8
   D-Mannose 6-phosphate <=> D-Fructose 6-phosphate  (cytosol)
   KEGG R01819; MetaNetX MNXR101382

11. Sorbitol-6-phosphate dehydrogenase, EC 1.1.1.140
   NAD+ + D-Sorbitol 6-phosphate <=> D-Fructose 6-phosphate + H+ + NADH  (cytosol)
   Rhea 19837, 19838; KEGG R05607; MetaNetX MNXR104285

12. N-acetylmannosamine 6-phosphate epimerase, EC 5.1.3.9
   N-Acetyl-D-mannosamine 6-phosphate <=> N-Acetyl-D-glucosamine 6-phosphate  (cytosol)
   Genes: k141_165_18
   Rhea 25257, 25258; KEGG R02087; MetaNetX MNXR95804

13. N-Acetylneuraminate lyase, EC 4.1.3.3
   N-Acetylneuraminate => N-Acetyl-D-mannosamine + Pyruvate  (cytosol)
   Genes: k141_165_20 or k141_1_114
   Rhea 23296, 23297; KEGG R01811; MetaNetX MNXR95296

14. N-acetyl-D-mannosamine kinase, EC 2.7.1.60
   N-Acetyl-D-mannosamine + ATP => N-Acetyl-D-mannosamine 6-phosphate + ADP + H+  (cytosol)
   Genes: k141_165_17 or k141_213_9 or k141_83_2
   Rhea 25253, 25254; KEGG R02705; MetaNetX MNXR95805

15. Methylisocitrate lyase, EC 4.1.3.30
   Methylisocitrate <=> Pyruvate + Succinate  (cytosol)
   Rhea 16809, 16810; KEGG R00409; MetaNetX MNXR101415

16. 3-oxoacid CoA-transferase (Succinyl-CoA: 3-methylbutanoate)
   3-Methylbutanoic acid + Succinyl-CoA <=> Isovaleryl-CoA + Succinate  (cytosol)
   Genes: k141_239_67
   MetaNetX MNXR102149

17. Propanoyl-CoA: succinate CoA-transferase, EC 2.8.3.1
   Propanoyl-CoA + Succinate => Propionate (n-C3:0) + Succinyl-CoA  (cytosol)
   Genes: k141_239_67
   MetaNetX MNXR103103

18. Propionate kinase, EC 2.7.2.15
   ADP + Propanoyl phosphate <=> ATP + Propionate (n-C3:0)  (cytosol)
   Genes: k141_20_58
   MetaNetX MNXR95897

19. Alcohol dehydrogenase (butanol), EC 1.1.1.-
   Butanol + NAD+ <=> Butanal + H+ + NADH  (cytosol)
   Genes: k141_46_63 or k141_83_58
   Rhea 33199, 33200; KEGG R03544; MetaNetX MNXR95728

20. Aldehyde dehydrogenase (butanal, NAD)
   Butanal + H2O + NAD+ => Butyrate (n-C4:0) + 2 H+ + NADH  (cytosol)
   MetaNetX MNXR95755

21. Altronate hydrolase, EC 4.2.1.7
   D-Altronate => 2-Dehydro-3-deoxy-D-gluconate + H2O  (cytosol)
   Genes: k141_18_1
   Rhea 15957, 15958; KEGG R01540; MetaNetX MNXR138045

22. 2-dehydro-3-deoxygluconokinase, EC 2.7.1.178, 2.7.1.45
   2-Dehydro-3-deoxy-D-gluconate + ATP => 2-Dehydro-3-deoxy-D-gluconate 6-phosphate + ADP + H+  (cytosol)
   Genes: k141_123_40 or k141_1_8
   Rhea 14797, 14798; KEGG R01541; MetaNetX MNXR138209

23. 6-phospho-beta-glucosidase
   6-Phospho-beta-D-glucosyl-(1,4)-D-glucose + H2O => D-Glucose 6-phosphate + D-Glucose  (cytosol)
   Genes: k141_129_29 or k141_131_36
   MetaNetX MNXR96242

24. 3,5-cyclic-nucleotide phosphodiesterase
   Cyclic diguanosine monophosphate + H2O => 5-Phosphoguanylyl(3->5)guanosine + H+  (cytosol)
   Genes: k141_20_15 or k141_23_13 or k141_54_7 or k141_83_32
   MetaNetX MNXR96524

25. Diacetylchitobiose-6-phosphate hydrolase
   Diacetylchitobiose-6-phosphate + H2O => N-Acetyl-D-glucosamine 6-phosphate + N-Acetyl-D-glucosamine  (cytosol)
   Genes: k141_129_29
   MetaNetX MNXR96671

26. Deoxyribokinase, EC 2.7.1.15
   ATP + Deoxyribose => 2-Deoxy-D-ribose 5-phosphate + ADP + H+  (cytosol)
   Genes: k141_102_19
   KEGG R02750; MetaNetX MNXR97781

27. Deoxyribose-phosphate aldolase, EC 4.1.2.4
   2-Deoxy-D-ribose 5-phosphate => Acetaldehyde + Glyceraldehyde 3-phosphate  (cytosol)
   Genes: k141_117_58
   Rhea 12821, 12822; KEGG R01066; MetaNetX MNXR97787

28. Aldehyde dehydrogenase (acetaldehyde, NADP), EC 1.2.1.-, 1.2.1.4, 1.2.1.5
   Acetaldehyde + H2O + NADP+ => Acetate + 2 H+ + NADPH  (cytosol)
   Genes: k141_156_12 or k141_225_13
   Rhea 25298, 25299; KEGG R00711; MetaNetX MNXR95750

29. Glyceraldehyde-3-phosphate phosphatase
   Glyceraldehyde 3-phosphate + H2O => D-Glyceraldehyde + Phosphate  (cytosol)
   Genes: k141_213_7

30. Alcohol dehydrogenase (glycerol), EC 1.1.1.21, 1.1.1.72
   D-Glyceraldehyde + H+ + NADH <=> Glycerol + NAD+  (cytosol)
   Genes: k141_224_6 or k141_46_63 or k141_83_58
   Rhea 30027, 30028; KEGG R01036; MetaNetX MNXR95709

31. Glycerol kinase, EC 2.7.1.30
   ATP + Glycerol => ADP + Glycerol 3-phosphate + H+  (cytosol)
   Genes: k141_20_55
   Rhea 21644, 21645; KEGG R00847; MetaNetX MNXR100348

32. Glycerol-3-phosphate dehydrogenase (NADP), EC 1.1.1.94
   Glycerol 3-phosphate + NADP+ <=> Dihydroxyacetone phosphate + H+ + NADPH  (cytosol)
   Genes: k141_101_67
   Rhea 11096, 11097; KEGG R00844; MetaNetX MNXR99877

33. Alkaline phosphatase, EC 3.1.3.1, 3.1.3.2
   Dihydroxyacetone phosphate + H2O => Dihydroxyacetone + Phosphate  (cytosol)
   Genes: k141_83_78
   Rhea 51728, 51729; KEGG R01010; MetaNetX MNXR95764

34. Dihydroxyacetone phosphotransferase, EC 2.7.1.121
   Dihydroxyacetone + Phosphoenolpyruvate => Dihydroxyacetone phosphate + Pyruvate  (cytosol)
   Genes: k141_164_16
   Rhea 18381, 18382; KEGG R01012; MetaNetX MNXR97364

35. Rhamnulose-1-phosphate aldolase, EC 4.1.2.19
   L-Rhamnulose 1-phosphate <=> Dihydroxyacetone phosphate + L-Lactaldehyde  (cytosol)
   Genes: k141_17_1 or k141_23_1 or k141_30_1
   Rhea 19689, 19690; KEGG R02263; MetaNetX MNXR104043

36. Tagatose-bisphosphate aldolase, EC 4.1.2.40
   D-Tagatose 1,6-biphosphate <=> Dihydroxyacetone phosphate + Glyceraldehyde 3-phosphate  (cytosol)
   Genes: k141_101_105
   Rhea 22948, 22949; KEGG R01069; MetaNetX MNXR104798

37. Lacaldehyde reductase (S-propane-1,2-diol forming), EC 1.1.1.77
   H+ + L-Lactaldehyde + NADH <=> (S)-Propane-1,2-diol + NAD+  (cytosol)
   Genes: k141_46_63
   Rhea 15933, 15934; KEGG R02258; MetaNetX MNXR95714

38. Phosphopentomutase 2 (deoxyribose), EC 5.4.2.7
   2-Deoxy-D-ribose 1-phosphate <=> 2-Deoxy-D-ribose 5-phosphate  (cytosol)
   Genes: k141_119_38
   Rhea 25205, 25206; KEGG R02749; MetaNetX MNXR103116

39. D-fructose 1-phosphate phosphatase
   D-Fructose 1-phosphate + H2O => D-Fructose + Phosphate  (cytosol)
   Genes: k141_44_23 or k141_83_77

40. Beta-fructofuranosidase, EC 3.2.1.26
   H2O + Sucrose 6-phosphate => D-Fructose + D-Glucose 6-phosphate  (cytosol)
   Genes: k141_226_14
   KEGG R03921; MetaNetX MNXR99590

41. Fructose-1-phosphate kinase, EC 2.7.1.56
   ATP + D-Fructose 1-phosphate => ADP + D-Fructose 1,6-bisphosphate + H+  (cytosol)
   Genes: k141_216_17
   Rhea 14213, 14214; MetaNetX MNXR99652

42. Fructoselysine Kinase
   ATP + Fructoselysine => ADP + Fructoselysine Phosphate + H+  (cytosol)
   Genes: k141_216_17
   MetaNetX MNXR99655

43. Galactarate dehydratase, EC 4.2.1.42
   D-Galactarate => 5-Dehydro-4-deoxy-D-glucarate + H2O  (cytosol)
   Genes: k141_18_1 or k141_237_7
   Rhea 16005, 16006; KEGG R05608; MetaNetX MNXR99955

44. 5-dehydro-4-deoxyglucarate aldolase, EC 4.1.2.20
   5-Dehydro-4-deoxy-D-glucarate => 2-Hydroxy-3-oxopropanoate + Pyruvate  (cytosol)
   Rhea 27726, 27727; KEGG R02754; MetaNetX MNXR100219

45. Hydroxypyruvate isomerase, EC 5.3.1.22
   Hydroxypyruvate <=> 2-Hydroxy-3-oxopropanoate  (cytosol)
   Rhea 11952, 11953; KEGG R01394; MetaNetX MNXR100692

46. A-galactosidase (melibiose), EC 3.2.1.22
   H2O + Melibiose => D-Galactose + D-Glucose  (cytosol)
   Genes: k141_103_19 or k141_119_11
   MetaNetX MNXR138470

47. Galactokinase, EC 2.7.1.6
   ATP + D-Galactose <=> ADP + Alpha-D-Galactose 1-phosphate + H+  (cytosol)
   Genes: k141_239_91
   Rhea 13553, 13554; KEGG R01092; MetaNetX MNXR99985

48. Glycolate oxidase
   2-Demethylmenaquinone 8 + Glycolate => 2-Demethylmenaquinol 8 + Glyoxylate  (cytosol)
   MetaNetX MNXR100341

49. Phosphogluconate phosphatase
   6-Phospho-D-gluconate + H2O => D-Gluconate + Phosphate  (cytosol)
   Genes: k141_129_101

50. 5-keto-D-gluconate 5-reductase
   D-Gluconate + NAD+ <=> 5-Dehydro-D-gluconate + H+ + NADH  (cytosol)
   Genes: k141_123_38 or k141_225_14

51. 5-dehydro-D-gluconate reductase, EC 1.1.1.69
   5-Dehydro-D-gluconate + H+ + NADPH => D-Gluconate + NADP+  (cytosol)
   Genes: k141_123_38 or k141_225_14
   Rhea 23936, 23937; KEGG R01740; MetaNetX MNXR95065

52. Glucuronate isomerase (D-galacturonate), EC 5.3.1.12
   D-Galacturonate <=> D-Tagaturonate  (cytosol)
   Genes: k141_18_3
   KEGG R01983; MetaNetX MNXR100469

53. Tagaturonate reductase, EC 1.1.1.58
   D-Altronate + NAD+ <=> H+ + NADH + D-Tagaturonate  (cytosol)
   Genes: k141_18_2
   Rhea 17813, 17814; KEGG R02555; MetaNetX MNXR104710

54. 3-hydroxyadipyl-CoA dehydrogenase (NAD+), EC 1.1.1.157, 1.1.1.35
   (3S)-3-Hydroxyadipyl-CoA + NAD+ <=> H+ + NADH + 3-Oxoadipyl-CoA  (cytosol)
   Genes: k141_239_63
   Rhea 34851, 34852; KEGG R06941; MetaNetX MNXR100555

55. Hydroxypyruvate reductase (NADH), EC 1.1.1.26, 1.1.1.29, 1.1.1.81
   H+ + Hydroxypyruvate + NADH => (R)-Glycerate + NAD+  (cytosol)
   Genes: k141_117_84 or k141_18_7 or k141_195_34
   Rhea 17905, 17906; KEGG R01388; MetaNetX MNXR100325

56. Hydroxypyruvate reductase (NADPH), EC 1.1.1.79, 1.1.1.81
   H+ + Hydroxypyruvate + NADPH => (R)-Glycerate + NADP+  (cytosol)
   Genes: k141_117_84 or k141_18_7 or k141_195_27
   Rhea 18657, 18658; KEGG R01392; MetaNetX MNXR100336

57. Myo-Inositol:oxygen oxidoreductase, EC 1.13.99.1
   Myo-Inositol + O2 <=> D-Glucuronate + H2O + H+  (cytosol)
   Rhea 23696, 23697; KEGG R01184; MetaNetX MNXR100839

58. Glucuronate isomerase (D-glucuronate), EC 5.3.1.12
   D-Glucuronate <=> D-Fructuronate  (cytosol)
   Genes: k141_18_3
   Rhea 13049, 13050; KEGG R01482; MetaNetX MNXR100468

59. Mannonate oxidoreductase, EC 1.1.1.57
   D-Mannonate + NAD+ <=> D-Fructuronate + H+ + NADH  (cytosol)
   Genes: k141_179_82
   Rhea 15729, 15730; KEGG R02454; MetaNetX MNXR101389

60. B-galactosidase, EC 3.2.1.108, 3.2.1.23
   H2O + Lactose => D-Galactose + D-Glucose  (cytosol)
   Genes: k141_156_27 or k141_17_16
   Rhea 10076, 10077; KEGG R01100, R06114; MetaNetX MNXR101000

61. B-galactosidase, EC 3.2.1.108, 3.2.1.23
   H2O + Lactose => D-Galactose + D-Glucose  (periplasm)
   Genes: k141_225_27
   Rhea 10076, 10077; KEGG R01100, R06114; MetaNetX MNXR101000

62. Lyxose isomerase, EC 5.3.1.-
   L-Lyxose => L-Xylulose  (cytosol)
   Genes: k141_29_2
   KEGG R01906; MetaNetX MNXR138561

63. L-xylulokinase, EC 2.7.1.53
   ATP + L-Xylulose => ADP + H+ + L-Xylulose 5-phosphate  (cytosol)
   Rhea 18869, 18870; KEGG R01901; MetaNetX MNXR138925

64. L-xylulose 5-phosphate 3-epimerase, EC 5.-.-.-, 5.1.3.22
   L-Xylulose 5-phosphate => L-Ribulose 5-phosphate  (cytosol)
   Rhea 18497, 18498; KEGG R03244; MetaNetX MNXR105224

65. L-ribulose-phosphate 4-epimerase, EC 5.1.3.4
   L-Ribulose 5-phosphate <=> D-Xylulose 5-phosphate  (cytosol)
   Genes: k141_224_42
   Rhea 22368, 22369; KEGG R05850; MetaNetX MNXR103434

66. Malate decarboxylating oxidoreductase (decarboxylating), EC 1.1.1.83
   D-Malate + NAD+ => CO2 + NADH + Pyruvate  (cytosol)
   Genes: k141_101_58
   Rhea 18365, 18366; KEGG R00215; MetaNetX MNXR101339

67. 1-O-Methyl-Beta-D-glucuronidase
   H2O + 1-O-methyl-Beta-D-glucuronate => D-Glucuronate + Methanol  (cytosol)
   Genes: k141_17_19

68. Alcohol dehydrogenase (methanol), EC 1.1.1.244
   Methanol + NAD+ <=> Formaldehyde + H+ + NADH  (cytosol)
   Genes: k141_46_63
   Rhea 19401, 19402; KEGG R00605; MetaNetX MNXR95708

69. Methylmalonyl-CoA decarboxylase, EC 4.1.1.41, 4.1.1.9
   H+ + (S)-Methylmalonyl-CoA => CO2 + Propanoyl-CoA  (cytosol)
   Genes: k141_239_12
   Rhea 21396, 21397; KEGG R00923; MetaNetX MNXR101656

70. 2-methylcitrate synthase, EC 2.3.3.5
   H2O + Oxaloacetate + Propanoyl-CoA => 2-Methylcitrate + CoA + H+  (cytosol)
   Genes: k141_117_81 or k141_46_13
   Rhea 23780, 23781; KEGG R00931; MetaNetX MNXR101417

71. 2-methylcitrate dehydratase, EC 4.2.1.79
   2-Methylcitrate => Cis-2-Methylaconitate + H2O  (cytosol)
   Rhea 17725, 17726; KEGG R04424; MetaNetX MNXR101413

72. 2-methylisocitrate dehydratase, EC 4.2.1.99
   Cis-2-Methylaconitate + H2O <=> Methylisocitrate  (cytosol)
   Genes: k141_156_92
   Rhea 17941, 17942; KEGG R04425; MetaNetX MNXR101580

73. Phosphate acetyltransferase, EC 2.3.1.222, 2.3.1.8
   Phosphate + Propanoyl-CoA => CoA + Propanoyl phosphate  (cytosol)
   Genes: k141_132_2 or k141_156_79
   Rhea 28046, 28047; KEGG R00921; MetaNetX MNXR102416

74. D-mannonate hydrolyase, EC 4.2.1.8
   D-Mannonate => 2-Dehydro-3-deoxy-D-gluconate + H2O  (cytosol)
   Genes: k141_179_81
   Rhea 20097, 20098; KEGG R05606; MetaNetX MNXR138624

75. Maltose trehalose isomerase, EC 5.4.99.16
   Trehalose <=> Maltose  (cytosol)
   Genes: k141_226_5 or k141_23_6
   Rhea 15145, 15146; KEGG R01557, R06218; MetaNetX MNXR101757

76. Amylomaltase (maltotriose), EC 2.4.1.25
   Maltose + Maltotriose => D-Glucose + Maltotetraose  (cytosol)
   Genes: k141_69_6
   MetaNetX MNXR95800

77. Amylomaltase (maltotetraose), EC 2.4.1.25
   Maltose + Maltotetraose => D-Glucose + Maltopentaose  (cytosol)
   Genes: k141_69_6
   MetaNetX MNXR95801

78. Amylomaltase (maltopentaose), EC 2.4.1.25
   Maltose + Maltopentaose => D-Glucose + Maltohexaose  (cytosol)
   Genes: k141_69_6
   MetaNetX MNXR95802

79. Amylomaltase (maltohexaose), EC 2.4.1.25
   Maltose + Maltohexaose => D-Glucose + Maltoheptaose  (cytosol)
   Genes: k141_69_6
   MetaNetX MNXR95803

80. Maltodextrin glucosidase (maltoheptaose), EC 3.2.1.20
   H2O + Maltoheptaose => D-Glucose + Maltohexaose  (cytosol)
   Genes: k141_103_19 or k141_23_6
   MetaNetX MNXR101623

81. Maltodextrin glucosidase (maltohexaose), EC 3.2.1.20
   H2O + Maltohexaose => D-Glucose + Maltopentaose  (cytosol)
   Genes: k141_103_19 or k141_23_6
   MetaNetX MNXR101622

82. Maltodextrin glucosidase (maltopentaose), EC 3.2.1.20, 3.2.1.74
   H2O + Maltopentaose => D-Glucose + Maltotetraose  (cytosol)
   Genes: k141_103_19 or k141_23_6
   MetaNetX MNXR101621

83. Maltodextrin glucosidase (maltotetraose)
   H2O + Maltotetraose => D-Glucose + Maltotriose  (cytosol)
   Genes: k141_103_19 or k141_23_6
   MetaNetX MNXR101620

84. Maltodextrin glucosidase (maltotriose), EC 3.2.1.20
   H2O + Maltotriose => D-Glucose + Maltose  (cytosol)
   Genes: k141_103_19 or k141_23_6
   MetaNetX MNXR101619

85. Maltodextrin phosphorylase (maltopentaose), EC 2.4.1.1
   Maltopentaose + Phosphate <=> D-Glucose 1-phosphate + Maltotetraose  (cytosol)
   Genes: k141_103_20
   Rhea 29647, 29648; MetaNetX MNXR101632

86. Maltodextrin phosphorylase (maltohexaose), EC 2.4.1.1
   Maltohexaose + Phosphate <=> D-Glucose 1-phosphate + Maltopentaose  (cytosol)
   Genes: k141_103_20
   Rhea 29683, 29684; MetaNetX MNXR101633

87. Maltodextrin phosphorylase (maltoheptaose), EC 2.4.1.1
   Maltoheptaose + Phosphate <=> D-Glucose 1-phosphate + Maltohexaose  (cytosol)
   Genes: k141_103_20
   MetaNetX MNXR101634

88. 2-Oxobutanoate formate lyase, EC 2.3.1.54
   2-Oxobutanoate + CoA => Formate + Propanoyl-CoA  (cytosol)
   Genes: k141_83_55 or k141_83_56 or (k141_83_55 and k141_83_56)
   Rhea 28054, 28055; KEGG R06987; MetaNetX MNXR102135

89. Phosphofructokinase, EC 2.7.1.11, 2.7.1.144, 2.7.1.56
   ATP + D-Tagatose 6-phosphate => ADP + H+ + D-Tagatose 1,6-biphosphate  (cytosol)
   Genes: k141_1_65 or k141_216_17 or k141_216_8 or (k141_195_54 and k141_216_8)
   Rhea 12420, 12421; KEGG R03236; MetaNetX MNXR102509

90. Phosphomannomutase, EC 5.4.2.8
   D-Mannose 1-phosphate <=> D-Mannose 6-phosphate  (cytosol)
   Genes: k141_156_34 or k141_239_160 or k141_46_10
   Rhea 11140, 11141; KEGG R01818; MetaNetX MNXR101729

91. Mannose 6-phosphate phosphatase
   H2O + D-Mannose 6-phosphate => D-Mannose + Phosphate  (cytosol)
   Genes: k141_213_7 or k141_83_77
   Rhea 28554, 28555; MetaNetX MNXR101671

92. Hexokinase (D-mannose:ATP), EC 2.7.1.1, 2.7.1.7
   ATP + D-Mannose => ADP + H+ + D-Mannose 6-phosphate  (cytosol)
   Genes: k141_165_17
   Rhea 11028, 11029; KEGG R01326; MetaNetX MNXR95795

93. Propane-1,2-diol:NADP+ 1-oxidoreductase, EC 1.1.1
   H+ + D-Lactaldehyde + NADPH => (R)-Propane-1,2-diol + NADP+  (cytosol)
   Genes: k141_156_11
   MetaNetX MNXR103108

94. Phosphopentomutase, EC 5.4.2.2, 5.4.2.7
   Alpha-D-Ribose 1-phosphate <=> Alpha-D-Ribose 5-phosphate  (cytosol)
   Genes: k141_119_38 or k141_156_34 or k141_239_160 or k141_46_10
   MetaNetX MNXR103115

95. Ribose 5-phosphate phosphatase
   H2O + Alpha-D-Ribose 5-phosphate => Phosphate + D-Ribose  (cytosol)
   Genes: k141_44_23 or k141_83_77
   MetaNetX MNXR103410

96. Ribokinase, EC 2.7.1.15
   ATP + D-Ribose => ADP + H+ + Alpha-D-Ribose 5-phosphate  (cytosol)
   Genes: k141_102_19
   MetaNetX MNXR103431

97. L-rhamnose isomerase, EC 5.3.1.14
   L-Rhamnose <=> L-Rhamnulose  (cytosol)
   Genes: k141_29_2 or k141_30_2
   Rhea 23160, 23161; KEGG R02437; MetaNetX MNXR104038

98. Rhamnulokinase, EC 2.7.1.5
   ATP + L-Rhamnulose => ADP + H+ + L-Rhamnulose 1-phosphate  (cytosol)
   Genes: k141_29_1 or k141_30_1
   Rhea 20117, 20118; KEGG R03014; MetaNetX MNXR104039

99. Ribulose-5-Phosphate Phosphatase
   H2O + D-Ribulose 5-phosphate => Phosphate + D-Ribulose  (cytosol)
   Genes: k141_44_23

100. Sucrose hydrolyzing enzyme, EC 2.4.1.10, 2.4.1.4, 2.4.1.9, 3.2.1.10, 3.2.1.20, 3.2.1.26, 3.2.1.48
   H2O + Sucrose => D-Fructose + D-Glucose  (cytosol)
   Genes: k141_226_14 or k141_23_6
   KEGG R00801, R06087; MetaNetX MNXR104638

101. Trehalose-6-phosphate hydrolase, EC 3.2.1.122, 3.2.1.93
   H2O + Alpha,alpha'-Trehalose 6-phosphate => D-Glucose 6-phosphate + D-Glucose  (cytosol)
   Genes: k141_23_6
   Rhea 23008, 23009; KEGG R00837, R06113; MetaNetX MNXR104925

102. UDPglucose 4-epimerase, EC 5.1.3.2
   UDPglucose <=> UDPgalactose  (cytosol)
   Genes: k141_103_14 or k141_129_82 or k141_131_2 or k141_23_30
   Rhea 22168, 22169; KEGG R00291; MetaNetX MNXR143428

103. Acyl-CoA dehydrogenase (pentanoyl-CoA)
   FAD + Pentanoyl-CoA <=> FADH2 + Pent-2-enoyl-CoA  (cytosol)
   Genes: k141_152_19 or k141_239_62
   Rhea 43456, 43457; MetaNetX MNXR105196

Genes: k141_123_38, k141_225_14, k141_129_29, k141_131_36, k141_224_13, k141_165_20, k141_1_114, k141_213_18, k141_46_63, k141_224_6, k141_83_58, k141_156_12, k141_225_13, k141_83_78, k141_18_1, k141_69_6, k141_165_18, k141_165_17, k141_213_9, k141_83_2, k141_20_15, k141_23_13, k141_54_7, k141_83_32, k141_123_40, k141_1_8, k141_164_16, k141_102_19, k141_117_58, k141_44_23, k141_83_77, k141_226_14, k141_216_17, k141_129_100, k141_101_67, k141_225_34, k141_54_19, k141_237_7, k141_239_91, k141_103_19, k141_119_11, k141_213_7, k141_20_55, k141_129_101, k141_18_3, k141_239_63, k141_226_6, k141_46_54, k141_117_84, k141_18_7, k141_195_34, k141_195_27, k141_156_27, k141_17_16, k141_225_27, k141_29_2, k141_101_58, k141_179_82, k141_117_81, k141_46_13, k141_17_19, k141_156_92, k141_23_6, k141_103_20, k141_239_12, k141_179_81, k141_226_5, k141_83_55, k141_83_56, k141_239_67, k141_1_65, k141_216_8, k141_195_54, k141_156_34, k141_239_160, k141_46_10, k141_46_37, k141_20_58, k141_156_11, k141_119_38, k141_132_2, k141_156_79, k141_224_42, k141_30_2, k141_29_1, k141_30_1, k141_17_1, k141_23_1, k141_18_2, k141_101_105, k141_103_14, k141_129_82, k141_131_2, k141_23_30, k141_152_19, k141_239_62